Beta-alanine metabolism in Saccharomyces cerevisiae S288C
Subsystem of The Consensus Genome-Scale Metabolic Model of Yeast (laksherthanlife/model-frederick), a genome-scale metabolic model of Saccharomyces cerevisiae S288C. It holds 4 reactions and 2 genes.

- 3-aminopropanal + H2O + NAD → beta-alanine + 2 H+ + NADH in the cytoplasm. aldehyde dehydrogenase (3-aminopropanal, NAD) (EC 1.2.1.3), encoded by ALD2 or ALD3. PMID 12586697.
- 2-oxoglutarate + beta-alanine ⇌ L-glutamate + 3-oxopropanoate in the cytoplasm. beta-alanine:2-oxoglutarate aminotransferase (EC 2.6.1.19, 2.6.1.55), no gene assigned. metabolites observed in metabolomics data (PR #156)
- CoA + NAD + 3-oxopropanoate → acetyl-CoA + CO2 + NADH in the cytoplasm. 3-Oxopropanoate:NAD+ oxidoreductase (decarboxylating, CoA-acetylating) (EC 1.2.1.-, 1.2.1.18, 1.2.1.27), no gene assigned. metabolites observed in metabolomics data (PR #156)
- CoA + NADP(+) + 3-oxopropanoate → acetyl-CoA + CO2 + NADPH in the cytoplasm. 3-Oxopropanoate:NADP+ oxidoreductase (decarboxylating, CoA-acetylating) (EC 1.2.1.-, 1.2.1.18), no gene assigned. metabolites observed in metabolomics data (PR #156)